Valine, leucine and isoleucine biosynthesis - Stenotrophomonas sp. MYb57
KEGG pathway stem00290
Organism: Stenotrophomonas sp. MYb57 (Prokaryotes > Bacteria > other Gammaproteobacteria > Stenotrophomonas)
Genes are placed on KEGG's reference pathway by orthology. The organism may not use every step.
Class: Metabolism > Amino acid metabolism

Valine/isoleucine biosynthesis, pyruvate => valine / 2-oxobutanoate => isoleucine (module M00019, complete in this genome)
Step 1: Pyruvate => (S)-2-Acetolactate. (S)-2-Acetolactate + CO2 <=> 2 Pyruvate (R00226, EC 2.2.1.6). Catalysed by acetolactate synthase I/II/III large subunit: CLM74_10230, CLM74_17525; acetolactate synthase II small subunit: CLM74_17530.
Step 2: (S)-2-Acetolactate <=> 3-Hydroxy-3-methyl-2-oxobutanoic acid (R05071, EC 1.1.1.86). Catalysed by ketol-acid reductoisomerase: CLM74_17520.
Step 3: 3-Hydroxy-3-methyl-2-oxobutanoic acid <=> (R)-2,3-Dihydroxy-3-methylbutanoate. (R)-2,3-Dihydroxy-3-methylbutanoate + NADP+ <=> 3-Hydroxy-3-methyl-2-oxobutanoic acid + NADPH + H+ (R04440, EC 1.1.1.86). Catalysed by ketol-acid reductoisomerase: CLM74_17520.
Alternative to steps 2-3: (S)-2-Acetolactate => (R)-2,3-Dihydroxy-3-methylbutanoate. (R)-2,3-Dihydroxy-3-methylbutanoate + NADP+ <=> (S)-2-Acetolactate + NADPH + H+ (R04439, EC 1.1.1.86). Catalysed by ketol-acid reductoisomerase: CLM74_17520.
Step 4: (R)-2,3-Dihydroxy-3-methylbutanoate => 3-Methyl-2-oxobutanoic acid. (R)-2,3-Dihydroxy-3-methylbutanoate <=> 3-Methyl-2-oxobutanoic acid + H2O (R04441, EC 4.2.1.9). Catalysed by dihydroxy-acid dehydratase: CLM74_20290.
Step 5: 3-Methyl-2-oxobutanoic acid => L-Valine. L-Valine + 2-Oxoglutarate <=> 3-Methyl-2-oxobutanoic acid + L-Glutamate (R01214, EC 2.6.1.42). Catalysed by branched-chain amino acid aminotransferase: CLM74_03835.
Step 6: New starting compound: 2-Oxobutanoate => (S)-2-Aceto-2-hydroxybutanoate. Pyruvate + 2-Oxobutanoate <=> (S)-2-Aceto-2-hydroxybutanoate + CO2 (R08648, EC 2.2.1.6). Catalysed by acetolactate synthase I/II/III large subunit: CLM74_10230, CLM74_17525; acetolactate synthase II small subunit: CLM74_17530.
Step 7: (S)-2-Aceto-2-hydroxybutanoate <=> (R)-3-Hydroxy-3-methyl-2-oxopentanoate (R05069, EC 1.1.1.86). Catalysed by ketol-acid reductoisomerase: CLM74_17520.
Step 8: (R)-3-Hydroxy-3-methyl-2-oxopentanoate <=> (R)-2,3-Dihydroxy-3-methylpentanoate. (R)-2,3-Dihydroxy-3-methylpentanoate + NADP+ <=> (R)-3-Hydroxy-3-methyl-2-oxopentanoate + NADPH + H+ (R05068, EC 1.1.1.86). Catalysed by ketol-acid reductoisomerase: CLM74_17520.
Step 9: (R)-2,3-Dihydroxy-3-methylpentanoate => (S)-3-Methyl-2-oxopentanoic acid. (R)-2,3-Dihydroxy-3-methylpentanoate <=> (S)-3-Methyl-2-oxopentanoic acid + H2O (R05070, EC 4.2.1.9). Catalysed by dihydroxy-acid dehydratase: CLM74_20290.
Step 10: (S)-3-Methyl-2-oxopentanoic acid => L-Isoleucine. L-Isoleucine + 2-Oxoglutarate <=> (S)-3-Methyl-2-oxopentanoic acid + L-Glutamate (R02199, EC 2.6.1.42). Catalysed by branched-chain amino acid aminotransferase: CLM74_03835.

Leucine biosynthesis, 2-oxoisovalerate => 2-oxoisocaproate (module M00432, complete in this genome)
Step 1: 3-Methyl-2-oxobutanoic acid + Acetyl-CoA => alpha-Isopropylmalate. alpha-Isopropylmalate + CoA <=> Acetyl-CoA + 3-Methyl-2-oxobutanoic acid + H2O (R01213, EC 2.3.3.13). Catalysed by 2-isopropylmalate synthase: CLM74_17540.
Step 2: alpha-Isopropylmalate <=> (2R,3S)-3-Isopropylmalate. alpha-Isopropylmalate <=> 2-Isopropylmaleate + H2O (R03968, EC 4.2.1.33). Catalysed by 3-isopropylmalate/(R)-2-methylmalate dehydratase large subunit: leuC (CLM74_17550); 3-isopropylmalate/(R)-2-methylmalate dehydratase small subunit: leuD (CLM74_17555). Then: (2R,3S)-3-Isopropylmalate <=> 2-Isopropylmaleate + H2O (R04001, EC 4.2.1.33). Catalysed by 3-isopropylmalate/(R)-2-methylmalate dehydratase large subunit: leuC; 3-isopropylmalate/(R)-2-methylmalate dehydratase small subunit: leuD.
Step 3: (2R,3S)-3-Isopropylmalate => 4-Methyl-2-oxopentanoate. (2R,3S)-3-Isopropylmalate + NAD+ <=> (2S)-2-Isopropyl-3-oxosuccinate + NADH + H+ (R04426, EC 1.1.1.85). Catalysed by 3-isopropylmalate dehydrogenase: leuB (CLM74_17560). Then: 4-Methyl-2-oxopentanoate + CO2 <=> (2S)-2-Isopropyl-3-oxosuccinate (R01652). Non-enzymatic.

Isoleucine biosynthesis, pyruvate => 2-oxobutanoate (module M00535, partly present)
Step 1: Pyruvate => (R)-2-Methylmalate. Reaction R07399. No gene is listed for this step.
Step 2: (R)-2-Methylmalate => 2-Methylmaleate. (R)-2-Methylmalate <=> 2-Methylmaleate + H2O (R03896, EC 4.2.1.35). Catalysed by 3-isopropylmalate/(R)-2-methylmalate dehydratase large subunit: leuC; 3-isopropylmalate/(R)-2-methylmalate dehydratase small subunit: leuD.
Step 3: 2-Methylmaleate => D-erythro-3-Methylmalate. 2-Methylmaleate + H2O <=> D-erythro-3-Methylmalate (R03898, EC 4.2.1.35). Catalysed by 3-isopropylmalate/(R)-2-methylmalate dehydratase large subunit: leuC; 3-isopropylmalate/(R)-2-methylmalate dehydratase small subunit: leuD.
Step 4: D-erythro-3-Methylmalate => 2-Oxobutanoate. 2-Oxobutanoate + CO2 + NADH + H+ <=> D-erythro-3-Methylmalate + NAD+ (R00994, EC 1.1.1.85). Catalysed by 3-isopropylmalate dehydrogenase: leuB.

Further reactions
L-Threonine => 2-Oxobutanoate. L-Threonine <=> 2-Oxobutanoate + Ammonia (R00996, EC 4.3.1.19). Catalysed by threonine dehydratase: CLM74_17535, CLM74_20210.
3-Methyl-2-oxobutanoic acid <=> L-Valine. L-Valine + Pyruvate <=> 3-Methyl-2-oxobutanoic acid + L-Alanine (R01215, EC 2.6.1.66). Catalysed by alanine-synthesizing transaminase: CLM74_17725.
3-Methyl-2-oxobutanoic acid => L-Valine. L-Valine + H2O + NAD+ <=> 3-Methyl-2-oxobutanoic acid + Ammonia + NADH + H+ (R01434, EC 1.4.1.9). Catalysed by leucine dehydrogenase: CLM74_15675.
(S)-3-Methyl-2-oxopentanoic acid => L-Isoleucine. L-Isoleucine + NAD+ + H2O <=> (S)-3-Methyl-2-oxopentanoic acid + Ammonia + NADH + H+ (R02196, EC 1.4.1.9). Catalysed by leucine dehydrogenase: CLM74_15675.
L-Leucine <=> 4-Methyl-2-oxopentanoate. L-Leucine + H2O + NAD+ <=> 4-Methyl-2-oxopentanoate + Ammonia + NADH + H+ (R01088, EC 1.4.1.9). Catalysed by leucine dehydrogenase: CLM74_15675.
L-Leucine <=> 4-Methyl-2-oxopentanoate. L-Leucine + 2-Oxoglutarate <=> 4-Methyl-2-oxopentanoate + L-Glutamate (R01090, EC 2.6.1.42). Catalysed by branched-chain amino acid aminotransferase: CLM74_03835.

Modules complete in this genome
Valine/isoleucine biosynthesis, pyruvate => valine / 2-oxobutanoate => isoleucine (M00019)
Isoleucine biosynthesis, threonine => 2-oxobutanoate => isoleucine (M00570)
Leucine biosynthesis, 2-oxoisovalerate => 2-oxoisocaproate (M00432)
